tarmod2 (hongzhonglu/AlphaGEM): SLIME reaction (part 1 of 2)
Organism: Saccharomyces cerevisiae S288C
188 reactions.

1. inositol-P-ceramide B' (C24) [Golgi] SLIME rxn (r_1449)
   inositol-P-ceramide B' (C24) [Golgi apparatus] -> 0.910264 inositol-P-ceramide backbone [Golgi apparatus] + 0.284483 C18:0 chain [cytosol] + 0.368644 C24:0 chain [cytosol]
   Note: pseudo-reaction part of the SLIMEr formalism (PR #112); units in mg/gDWh

2. lipid chain pseudoreaction (r_4065)
   0.00808584 C16:0 chain + 0.0237302 C16:1 chain + 0.00226632 C18:0 chain + 0.00870664 C18:1 chain -> lipid chain  (cytosol)
   Note: pseudo-reaction part of the SLIMEr formalism (PR #112); units in mg/gDWh

3. inositol-P-ceramide B' (C26) [Golgi] SLIME rxn (r_1450)
   inositol-P-ceramide B' (C26) [Golgi apparatus] -> 0.938317 inositol-P-ceramide backbone [Golgi apparatus] + 0.284483 C18:0 chain [cytosol] + 0.396698 C26:0 chain [cytosol]
   Note: pseudo-reaction part of the SLIMEr formalism (PR #112); units in mg/gDWh

4. inositol-P-ceramide C (C24) [Golgi] SLIME rxn (r_1451)
   inositol-P-ceramide C (C24) [Golgi apparatus] -> 0.926263 inositol-P-ceramide backbone [Golgi apparatus] + 0.284483 C18:0 chain [cytosol] + 0.368644 C24:0 chain [cytosol]
   Note: pseudo-reaction part of the SLIMEr formalism (PR #112); units in mg/gDWh

5. inositol-P-ceramide C (C26) [Golgi] SLIME rxn (r_1452)
   inositol-P-ceramide C (C26) [Golgi apparatus] -> 0.954317 inositol-P-ceramide backbone [Golgi apparatus] + 0.284483 C18:0 chain [cytosol] + 0.396698 C26:0 chain [cytosol]
   Note: pseudo-reaction part of the SLIMEr formalism (PR #112); units in mg/gDWh

6. inositol-P-ceramide A (C24) [Golgi] SLIME rxn (r_1453)
   inositol-P-ceramide A (C24) [Golgi apparatus] -> 0.894264 inositol-P-ceramide backbone [Golgi apparatus] + 0.284483 C18:0 chain [cytosol] + 0.368644 C24:0 chain [cytosol]
   Note: pseudo-reaction part of the SLIMEr formalism (PR #112); units in mg/gDWh

7. inositol-P-ceramide A (C26) [Golgi] SLIME rxn (r_1454)
   inositol-P-ceramide A (C26) [Golgi apparatus] -> 0.922318 inositol-P-ceramide backbone [Golgi apparatus] + 0.284483 C18:0 chain [cytosol] + 0.396698 C26:0 chain [cytosol]
   Note: pseudo-reaction part of the SLIMEr formalism (PR #112); units in mg/gDWh

8. inositol-P-ceramide B (C24) [Golgi] SLIME rxn (r_1455)
   inositol-P-ceramide B (C24) [Golgi apparatus] -> 0.910264 inositol-P-ceramide backbone [Golgi apparatus] + 0.284483 C18:0 chain [cytosol] + 0.368644 C24:0 chain [cytosol]
   Note: pseudo-reaction part of the SLIMEr formalism (PR #112); units in mg/gDWh

9. inositol-P-ceramide B (C26) [Golgi] SLIME rxn (r_1456)
   inositol-P-ceramide B (C26) [Golgi apparatus] -> 0.938317 inositol-P-ceramide backbone [Golgi apparatus] + 0.284483 C18:0 chain [cytosol] + 0.396698 C26:0 chain [cytosol]
   Note: pseudo-reaction part of the SLIMEr formalism (PR #112); units in mg/gDWh

10. inositol-P-ceramide D (C24) [Golgi] SLIME rxn (r_1457)
   inositol-P-ceramide D (C24) [Golgi apparatus] -> 0.942262 inositol-P-ceramide backbone [Golgi apparatus] + 0.284483 C18:0 chain [cytosol] + 0.368644 C24:0 chain [cytosol]
   Note: pseudo-reaction part of the SLIMEr formalism (PR #112); units in mg/gDWh

11. inositol-P-ceramide D (C26) [Golgi] SLIME rxn (r_1458)
   inositol-P-ceramide D (C26) [Golgi apparatus] -> 0.970316 inositol-P-ceramide backbone [Golgi apparatus] + 0.284483 C18:0 chain [cytosol] + 0.396698 C26:0 chain [cytosol]
   Note: pseudo-reaction part of the SLIMEr formalism (PR #112); units in mg/gDWh

12. inositol phosphomannosylinositol phosphoceramide A (C24) [Golgi] SLIME rxn (r_1479)
   inositol phosphomannosylinositol phosphoceramide A (C24) [Golgi apparatus] -> 1.29853 inositol phosphomannosylinositol phosphoceramide backbone [Golgi apparatus] + 0.284483 C18:0 chain [cytosol] + 0.368644 C24:0 chain [cytosol]
   Note: pseudo-reaction part of the SLIMEr formalism (PR #112); units in mg/gDWh

13. inositol phosphomannosylinositol phosphoceramide A (C26) [Golgi] SLIME rxn (r_1480)
   inositol phosphomannosylinositol phosphoceramide A (C26) [Golgi apparatus] -> 1.32658 inositol phosphomannosylinositol phosphoceramide backbone [Golgi apparatus] + 0.284483 C18:0 chain [cytosol] + 0.396698 C26:0 chain [cytosol]
   Note: pseudo-reaction part of the SLIMEr formalism (PR #112); units in mg/gDWh

14. inositol phosphomannosylinositol phosphoceramide B' (C24) [Golgi] SLIME rxn (r_1481)
   inositol phosphomannosylinositol phosphoceramide B' (C24) [Golgi apparatus] -> 1.31453 inositol phosphomannosylinositol phosphoceramide backbone [Golgi apparatus] + 0.284483 C18:0 chain [cytosol] + 0.368644 C24:0 chain [cytosol]
   Note: pseudo-reaction part of the SLIMEr formalism (PR #112); units in mg/gDWh

15. inositol phosphomannosylinositol phosphoceramide B' (C26) [Golgi] SLIME rxn (r_1482)
   inositol phosphomannosylinositol phosphoceramide B' (C26) [Golgi apparatus] -> 1.34258 inositol phosphomannosylinositol phosphoceramide backbone [Golgi apparatus] + 0.284483 C18:0 chain [cytosol] + 0.396698 C26:0 chain [cytosol]
   Note: pseudo-reaction part of the SLIMEr formalism (PR #112); units in mg/gDWh

16. inositol phosphomannosylinositol phosphoceramide B (C24) [Golgi] SLIME rxn (r_1483)
   inositol phosphomannosylinositol phosphoceramide B (C24) [Golgi apparatus] -> 1.31453 inositol phosphomannosylinositol phosphoceramide backbone [Golgi apparatus] + 0.284483 C18:0 chain [cytosol] + 0.368644 C24:0 chain [cytosol]
   Note: pseudo-reaction part of the SLIMEr formalism (PR #112); units in mg/gDWh

17. inositol phosphomannosylinositol phosphoceramide B (C26) [Golgi] SLIME rxn (r_1484)
   inositol phosphomannosylinositol phosphoceramide B (C26) [Golgi apparatus] -> 1.34258 inositol phosphomannosylinositol phosphoceramide backbone [Golgi apparatus] + 0.284483 C18:0 chain [cytosol] + 0.396698 C26:0 chain [cytosol]
   Note: pseudo-reaction part of the SLIMEr formalism (PR #112); units in mg/gDWh

18. inositol phosphomannosylinositol phosphoceramide C (C24) [Golgi] SLIME rxn (r_1485)
   inositol phosphomannosylinositol phosphoceramide C (C24) [Golgi apparatus] -> 1.33053 inositol phosphomannosylinositol phosphoceramide backbone [Golgi apparatus] + 0.284483 C18:0 chain [cytosol] + 0.368644 C24:0 chain [cytosol]
   Note: pseudo-reaction part of the SLIMEr formalism (PR #112); units in mg/gDWh

19. inositol phosphomannosylinositol phosphoceramide C (C26) [Golgi] SLIME rxn (r_1486)
   inositol phosphomannosylinositol phosphoceramide C (C26) [Golgi apparatus] -> 1.35858 inositol phosphomannosylinositol phosphoceramide backbone [Golgi apparatus] + 0.284483 C18:0 chain [cytosol] + 0.396698 C26:0 chain [cytosol]
   Note: pseudo-reaction part of the SLIMEr formalism (PR #112); units in mg/gDWh

20. inositol phosphomannosylinositol phosphoceramide D (C24) [Golgi] SLIME rxn (r_1487)
   inositol phosphomannosylinositol phosphoceramide D (C24) [Golgi apparatus] -> 1.34653 inositol phosphomannosylinositol phosphoceramide backbone [Golgi apparatus] + 0.284483 C18:0 chain [cytosol] + 0.368644 C24:0 chain [cytosol]
   Note: pseudo-reaction part of the SLIMEr formalism (PR #112); units in mg/gDWh

21. inositol phosphomannosylinositol phosphoceramide D (C26) [Golgi] SLIME rxn (r_1488)
   inositol phosphomannosylinositol phosphoceramide D (C26) [Golgi apparatus] -> 1.37458 inositol phosphomannosylinositol phosphoceramide backbone [Golgi apparatus] + 0.284483 C18:0 chain [cytosol] + 0.396698 C26:0 chain [cytosol]
   Note: pseudo-reaction part of the SLIMEr formalism (PR #112); units in mg/gDWh

22. mannosylinositol phosphorylceramide B' (C24) [Golgi] SLIME rxn (r_1509)
   mannosylinositol phosphorylceramide B' (C24) [Golgi apparatus] -> 1.07241 mannosylinositol phosphorylceramide backbone [Golgi apparatus] + 0.284483 C18:0 chain [cytosol] + 0.368644 C24:0 chain [cytosol]
   Note: pseudo-reaction part of the SLIMEr formalism (PR #112); units in mg/gDWh

23. mannosylinositol phosphorylceramide B' (C26) [Golgi] SLIME rxn (r_1510)
   mannosylinositol phosphorylceramide B' (C26) [Golgi apparatus] -> 1.10046 mannosylinositol phosphorylceramide backbone [Golgi apparatus] + 0.284483 C18:0 chain [cytosol] + 0.396698 C26:0 chain [cytosol]
   Note: pseudo-reaction part of the SLIMEr formalism (PR #112); units in mg/gDWh

24. mannosylinositol phosphorylceramide C (C24) [Golgi] SLIME rxn (r_1511)
   mannosylinositol phosphorylceramide C (C24) [Golgi apparatus] -> 1.08841 mannosylinositol phosphorylceramide backbone [Golgi apparatus] + 0.284483 C18:0 chain [cytosol] + 0.368644 C24:0 chain [cytosol]
   Note: pseudo-reaction part of the SLIMEr formalism (PR #112); units in mg/gDWh

25. mannosylinositol phosphorylceramide C (C26) [Golgi] SLIME rxn (r_1512)
   mannosylinositol phosphorylceramide C (C26) [Golgi apparatus] -> 1.11646 mannosylinositol phosphorylceramide backbone [Golgi apparatus] + 0.284483 C18:0 chain [cytosol] + 0.396698 C26:0 chain [cytosol]
   Note: pseudo-reaction part of the SLIMEr formalism (PR #112); units in mg/gDWh

26. mannosylinositol phosphorylceramide A (C24) [Golgi] SLIME rxn (r_1513)
   mannosylinositol phosphorylceramide A (C24) [Golgi apparatus] -> 1.05641 mannosylinositol phosphorylceramide backbone [Golgi apparatus] + 0.284483 C18:0 chain [cytosol] + 0.368644 C24:0 chain [cytosol]
   Note: pseudo-reaction part of the SLIMEr formalism (PR #112); units in mg/gDWh

27. mannosylinositol phosphorylceramide A (C26) [Golgi] SLIME rxn (r_1514)
   mannosylinositol phosphorylceramide A (C26) [Golgi apparatus] -> 1.08446 mannosylinositol phosphorylceramide backbone [Golgi apparatus] + 0.284483 C18:0 chain [cytosol] + 0.396698 C26:0 chain [cytosol]
   Note: pseudo-reaction part of the SLIMEr formalism (PR #112); units in mg/gDWh

28. mannosylinositol phosphorylceramide B (C24) [Golgi] SLIME rxn (r_1515)
   mannosylinositol phosphorylceramide B (C24) [Golgi apparatus] -> 1.07241 mannosylinositol phosphorylceramide backbone [Golgi apparatus] + 0.284483 C18:0 chain [cytosol] + 0.368644 C24:0 chain [cytosol]
   Note: pseudo-reaction part of the SLIMEr formalism (PR #112); units in mg/gDWh

29. mannosylinositol phosphorylceramide B (C26) [Golgi] SLIME rxn (r_1516)
   mannosylinositol phosphorylceramide B (C26) [Golgi apparatus] -> 1.10046 mannosylinositol phosphorylceramide backbone [Golgi apparatus] + 0.284483 C18:0 chain [cytosol] + 0.396698 C26:0 chain [cytosol]
   Note: pseudo-reaction part of the SLIMEr formalism (PR #112); units in mg/gDWh

30. mannosylinositol phosphorylceramide D (C24) [Golgi] SLIME rxn (r_1517)
   mannosylinositol phosphorylceramide D (C24) [Golgi apparatus] -> 1.1044 mannosylinositol phosphorylceramide backbone [Golgi apparatus] + 0.284483 C18:0 chain [cytosol] + 0.368644 C24:0 chain [cytosol]
   Note: pseudo-reaction part of the SLIMEr formalism (PR #112); units in mg/gDWh

31. mannosylinositol phosphorylceramide D (C26) [Golgi] SLIME rxn (r_1518)
   mannosylinositol phosphorylceramide D (C26) [Golgi apparatus] -> 1.13246 mannosylinositol phosphorylceramide backbone [Golgi apparatus] + 0.284483 C18:0 chain [cytosol] + 0.396698 C26:0 chain [cytosol]
   Note: pseudo-reaction part of the SLIMEr formalism (PR #112); units in mg/gDWh

32. 1-phosphatidyl-1D-myo-inositol (1-16:0, 2-16:1) [cytoplasm] SLIME rxn (r_3963)
   1-phosphatidyl-1D-myo-inositol (1-16:0, 2-16:1) -> 0.809028 1-phosphatidyl-1D-myo-inositol backbone + 0.256429 C16:0 chain + 0.254413 C16:1 chain  (cytosol)
   Note: pseudo-reaction part of the SLIMEr formalism (PR #112); units in mg/gDWh

33. lipid backbone pseudoreaction (r_4063)
   0.0069103 1-phosphatidyl-1D-myo-inositol backbone + 0.0265829 ergosterol + 0.0068058 ergosterol ester backbone + 0.0014801 fatty acid backbone + 0.0059508 phosphatidyl-L-serine backbone + 0.025783 phosphatidylcholine backbone + 0.0069293 phosphatidylethanolamine backbone + 0.0068571 triglyceride backbone -> lipid backbone  (cytosol)
   Note: pseudo-reaction part of the SLIMEr formalism (PR #112); units in mg/gDWh

34. 1-phosphatidyl-1D-myo-inositol (1-16:1, 2-16:1) [cytoplasm] SLIME rxn (r_3964)
   1-phosphatidyl-1D-myo-inositol (1-16:1, 2-16:1) -> 0.807012 1-phosphatidyl-1D-myo-inositol backbone + 0.508826 C16:1 chain  (cytosol)
   Note: pseudo-reaction part of the SLIMEr formalism (PR #112); units in mg/gDWh

35. 1-phosphatidyl-1D-myo-inositol (1-18:0, 2-16:1) [cytoplasm] SLIME rxn (r_3965)
   1-phosphatidyl-1D-myo-inositol (1-18:0, 2-16:1) -> 0.837082 1-phosphatidyl-1D-myo-inositol backbone + 0.254413 C16:1 chain + 0.284483 C18:0 chain  (cytosol)
   Note: pseudo-reaction part of the SLIMEr formalism (PR #112); units in mg/gDWh

36. 1-phosphatidyl-1D-myo-inositol (1-18:1, 2-16:1) [cytoplasm] SLIME rxn (r_3966)
   1-phosphatidyl-1D-myo-inositol (1-18:1, 2-16:1) -> 0.835066 1-phosphatidyl-1D-myo-inositol backbone + 0.254413 C16:1 chain + 0.282467 C18:1 chain  (cytosol)
   Note: pseudo-reaction part of the SLIMEr formalism (PR #112); units in mg/gDWh

37. 1-phosphatidyl-1D-myo-inositol (1-16:0, 2-18:1) [cytoplasm] SLIME rxn (r_3967)
   1-phosphatidyl-1D-myo-inositol (1-16:0, 2-18:1) -> 0.837082 1-phosphatidyl-1D-myo-inositol backbone + 0.256429 C16:0 chain + 0.282467 C18:1 chain  (cytosol)
   Note: pseudo-reaction part of the SLIMEr formalism (PR #112); units in mg/gDWh

38. 1-phosphatidyl-1D-myo-inositol (1-16:1, 2-18:1) [cytoplasm] SLIME rxn (r_3968)
   1-phosphatidyl-1D-myo-inositol (1-16:1, 2-18:1) -> 0.835066 1-phosphatidyl-1D-myo-inositol backbone + 0.254413 C16:1 chain + 0.282467 C18:1 chain  (cytosol)
   Note: pseudo-reaction part of the SLIMEr formalism (PR #112); units in mg/gDWh

39. 1-phosphatidyl-1D-myo-inositol (1-18:0, 2-18:1) [cytoplasm] SLIME rxn (r_3969)
   1-phosphatidyl-1D-myo-inositol (1-18:0, 2-18:1) -> 0.865136 1-phosphatidyl-1D-myo-inositol backbone + 0.284483 C18:0 chain + 0.282467 C18:1 chain  (cytosol)
   Note: pseudo-reaction part of the SLIMEr formalism (PR #112); units in mg/gDWh

40. 1-phosphatidyl-1D-myo-inositol (1-18:1, 2-18:1) [cytoplasm] SLIME rxn (r_3970)
   1-phosphatidyl-1D-myo-inositol (1-18:1, 2-18:1) -> 0.86312 1-phosphatidyl-1D-myo-inositol backbone + 0.564934 C18:1 chain  (cytosol)
   Note: pseudo-reaction part of the SLIMEr formalism (PR #112); units in mg/gDWh

41. ergosteryl palmitoleate [endoplasmic reticulum membrane] SLIME rxn (r_3971)
   ergosteryl palmitoleate [erm] -> 0.633054 ergosterol ester backbone [erm] + 0.254413 C16:1 chain [cytosol]
   Note: pseudo-reaction part of the SLIMEr formalism (PR #112); units in mg/gDWh

42. ergosteryl oleate [endoplasmic reticulum membrane] SLIME rxn (r_3972)
   ergosteryl oleate [erm] -> 0.661108 ergosterol ester backbone [erm] + 0.282467 C18:1 chain [cytosol]
   Note: pseudo-reaction part of the SLIMEr formalism (PR #112); units in mg/gDWh

43. palmitate [cytoplasm] SLIME rxn (r_3975)
   palmitate -> 0.255421 fatty acid backbone + 0.256429 C16:0 chain  (cytosol)
   Note: pseudo-reaction part of the SLIMEr formalism (PR #112); units in mg/gDWh

44. palmitoleate [cytoplasm] SLIME rxn (r_3976)
   palmitoleate -> 0.253405 fatty acid backbone + 0.254413 C16:1 chain  (cytosol)
   Note: pseudo-reaction part of the SLIMEr formalism (PR #112); units in mg/gDWh

45. stearate [cytoplasm] SLIME rxn (r_3977)
   stearate -> 0.283475 fatty acid backbone + 0.284483 C18:0 chain  (cytosol)
   Note: pseudo-reaction part of the SLIMEr formalism (PR #112); units in mg/gDWh

46. oleate [cytoplasm] SLIME rxn (r_3978)
   oleate -> 0.281459 fatty acid backbone + 0.282467 C18:1 chain  (cytosol)
   Note: pseudo-reaction part of the SLIMEr formalism (PR #112); units in mg/gDWh

47. phosphatidyl-L-serine (1-16:0, 2-16:1) [endoplasmic reticulum membrane] SLIME rxn (r_3979)
   phosphatidyl-L-serine (1-16:0, 2-16:1) [erm] -> 0.733964 phosphatidyl-L-serine backbone [erm] + 0.256429 C16:0 chain [cytosol] + 0.254413 C16:1 chain [cytosol]
   Note: pseudo-reaction part of the SLIMEr formalism (PR #112); units in mg/gDWh

48. phosphatidyl-L-serine (1-16:1, 2-16:1) [endoplasmic reticulum membrane] SLIME rxn (r_3980)
   phosphatidyl-L-serine (1-16:1, 2-16:1) [erm] -> 0.731948 phosphatidyl-L-serine backbone [erm] + 0.508826 C16:1 chain [cytosol]
   Note: pseudo-reaction part of the SLIMEr formalism (PR #112); units in mg/gDWh

49. phosphatidyl-L-serine (1-18:0, 2-16:1) [endoplasmic reticulum membrane] SLIME rxn (r_3981)
   phosphatidyl-L-serine (1-18:0, 2-16:1) [erm] -> 0.762018 phosphatidyl-L-serine backbone [erm] + 0.254413 C16:1 chain [cytosol] + 0.284483 C18:0 chain [cytosol]
   Note: pseudo-reaction part of the SLIMEr formalism (PR #112); units in mg/gDWh

50. phosphatidyl-L-serine (1-18:1, 2-16:1) [endoplasmic reticulum membrane] SLIME rxn (r_3982)
   phosphatidyl-L-serine (1-18:1, 2-16:1) [erm] -> 0.760002 phosphatidyl-L-serine backbone [erm] + 0.254413 C16:1 chain [cytosol] + 0.282467 C18:1 chain [cytosol]
   Note: pseudo-reaction part of the SLIMEr formalism (PR #112); units in mg/gDWh

51. phosphatidyl-L-serine (1-16:0, 2-18:1) [endoplasmic reticulum membrane] SLIME rxn (r_3983)
   phosphatidyl-L-serine (1-16:0, 2-18:1) [erm] -> 0.762018 phosphatidyl-L-serine backbone [erm] + 0.256429 C16:0 chain [cytosol] + 0.282467 C18:1 chain [cytosol]
   Note: pseudo-reaction part of the SLIMEr formalism (PR #112); units in mg/gDWh

52. phosphatidyl-L-serine (1-16:1, 2-18:1) [endoplasmic reticulum membrane] SLIME rxn (r_3984)
   phosphatidyl-L-serine (1-16:1, 2-18:1) [erm] -> 0.760002 phosphatidyl-L-serine backbone [erm] + 0.254413 C16:1 chain [cytosol] + 0.282467 C18:1 chain [cytosol]
   Note: pseudo-reaction part of the SLIMEr formalism (PR #112); units in mg/gDWh

53. phosphatidyl-L-serine (1-18:0, 2-18:1) [endoplasmic reticulum membrane] SLIME rxn (r_3985)
   phosphatidyl-L-serine (1-18:0, 2-18:1) [erm] -> 0.790072 phosphatidyl-L-serine backbone [erm] + 0.284483 C18:0 chain [cytosol] + 0.282467 C18:1 chain [cytosol]
   Note: pseudo-reaction part of the SLIMEr formalism (PR #112); units in mg/gDWh

54. phosphatidyl-L-serine (1-18:1, 2-18:1) [endoplasmic reticulum membrane] SLIME rxn (r_3986)
   phosphatidyl-L-serine (1-18:1, 2-18:1) [erm] -> 0.788056 phosphatidyl-L-serine backbone [erm] + 0.564934 C18:1 chain [cytosol]
   Note: pseudo-reaction part of the SLIMEr formalism (PR #112); units in mg/gDWh

55. phosphatidylcholine (1-16:0, 2-16:1) [endoplasmic reticulum membrane] SLIME rxn (r_3988)
   phosphatidylcholine (1-16:0, 2-16:1) [erm] -> 0.732035 phosphatidylcholine backbone [erm] + 0.256429 C16:0 chain [cytosol] + 0.254413 C16:1 chain [cytosol]
   Note: pseudo-reaction part of the SLIMEr formalism (PR #112); units in mg/gDWh

56. phosphatidylcholine (1-16:1, 2-16:1) [endoplasmic reticulum membrane] SLIME rxn (r_3989)
   phosphatidylcholine (1-16:1, 2-16:1) [erm] -> 0.730019 phosphatidylcholine backbone [erm] + 0.508826 C16:1 chain [cytosol]
   Note: pseudo-reaction part of the SLIMEr formalism (PR #112); units in mg/gDWh

57. phosphatidylcholine (1-18:0, 2-16:1) [endoplasmic reticulum membrane] SLIME rxn (r_3990)
   phosphatidylcholine (1-18:0, 2-16:1) [erm] -> 0.744089 phosphatidylcholine backbone [erm] + 0.254413 C16:1 chain [cytosol] + 0.284483 C18:0 chain [cytosol]
   Note: pseudo-reaction part of the SLIMEr formalism (PR #112); units in mg/gDWh

58. phosphatidylcholine (1-18:1, 2-16:1) [endoplasmic reticulum membrane] SLIME rxn (r_3991)
   phosphatidylcholine (1-18:1, 2-16:1) [erm] -> 0.742074 phosphatidylcholine backbone [erm] + 0.254413 C16:1 chain [cytosol] + 0.282467 C18:1 chain [cytosol]
   Note: pseudo-reaction part of the SLIMEr formalism (PR #112); units in mg/gDWh

59. phosphatidylcholine (1-16:0, 2-18:1) [endoplasmic reticulum membrane] SLIME rxn (r_3992)
   phosphatidylcholine (1-16:0, 2-18:1) [erm] -> 0.760089 phosphatidylcholine backbone [erm] + 0.256429 C16:0 chain [cytosol] + 0.282467 C18:1 chain [cytosol]
   Note: pseudo-reaction part of the SLIMEr formalism (PR #112); units in mg/gDWh

60. phosphatidylcholine (1-16:1, 2-18:1) [endoplasmic reticulum membrane] SLIME rxn (r_3993)
   phosphatidylcholine (1-16:1, 2-18:1) [erm] -> 0.758073 phosphatidylcholine backbone [erm] + 0.254413 C16:1 chain [cytosol] + 0.282467 C18:1 chain [cytosol]
   Note: pseudo-reaction part of the SLIMEr formalism (PR #112); units in mg/gDWh

61. phosphatidylcholine (1-18:0, 2-18:1) [endoplasmic reticulum membrane] SLIME rxn (r_3994)
   phosphatidylcholine (1-18:0, 2-18:1) [erm] -> 0.772143 phosphatidylcholine backbone [erm] + 0.284483 C18:0 chain [cytosol] + 0.282467 C18:1 chain [cytosol]
   Note: pseudo-reaction part of the SLIMEr formalism (PR #112); units in mg/gDWh

62. phosphatidylcholine (1-18:1, 2-18:1) [endoplasmic reticulum membrane] SLIME rxn (r_3995)
   phosphatidylcholine (1-18:1, 2-18:1) [erm] -> 0.770127 phosphatidylcholine backbone [erm] + 0.564934 C18:1 chain [cytosol]
   Note: pseudo-reaction part of the SLIMEr formalism (PR #112); units in mg/gDWh

63. phosphatidylethanolamine (1-16:0, 2-16:1) [endoplasmic reticulum membrane] SLIME rxn (r_3997)
   phosphatidylethanolamine (1-16:0, 2-16:1) [erm] -> 0.689954 phosphatidylethanolamine backbone [erm] + 0.256429 C16:0 chain [cytosol] + 0.254413 C16:1 chain [cytosol]
   Note: pseudo-reaction part of the SLIMEr formalism (PR #112); units in mg/gDWh

64. phosphatidylethanolamine (1-16:1, 2-16:1) [endoplasmic reticulum membrane] SLIME rxn (r_3998)
   phosphatidylethanolamine (1-16:1, 2-16:1) [erm] -> 0.687939 phosphatidylethanolamine backbone [erm] + 0.508826 C16:1 chain [cytosol]
   Note: pseudo-reaction part of the SLIMEr formalism (PR #112); units in mg/gDWh

65. phosphatidylethanolamine (1-18:0, 2-16:1) [endoplasmic reticulum membrane] SLIME rxn (r_3999)
   phosphatidylethanolamine (1-18:0, 2-16:1) [erm] -> 0.718008 phosphatidylethanolamine backbone [erm] + 0.254413 C16:1 chain [cytosol] + 0.284483 C18:0 chain [cytosol]
   Note: pseudo-reaction part of the SLIMEr formalism (PR #112); units in mg/gDWh

66. phosphatidylethanolamine (1-18:1, 2-16:1) [endoplasmic reticulum membrane] SLIME rxn (r_4000)
   phosphatidylethanolamine (1-18:1, 2-16:1) [erm] -> 0.715992 phosphatidylethanolamine backbone [erm] + 0.254413 C16:1 chain [cytosol] + 0.282467 C18:1 chain [cytosol]
   Note: pseudo-reaction part of the SLIMEr formalism (PR #112); units in mg/gDWh

67. phosphatidylethanolamine (1-16:0, 2-18:1) [endoplasmic reticulum membrane] SLIME rxn (r_4001)
   phosphatidylethanolamine (1-16:0, 2-18:1) [erm] -> 0.718008 phosphatidylethanolamine backbone [erm] + 0.256429 C16:0 chain [cytosol] + 0.282467 C18:1 chain [cytosol]
   Note: pseudo-reaction part of the SLIMEr formalism (PR #112); units in mg/gDWh

68. phosphatidylethanolamine (1-16:1, 2-18:1) [endoplasmic reticulum membrane] SLIME rxn (r_4002)
   phosphatidylethanolamine (1-16:1, 2-18:1) [erm] -> 0.715992 phosphatidylethanolamine backbone [erm] + 0.254413 C16:1 chain [cytosol] + 0.282467 C18:1 chain [cytosol]
   Note: pseudo-reaction part of the SLIMEr formalism (PR #112); units in mg/gDWh

69. phosphatidylethanolamine (1-18:0, 2-18:1) [endoplasmic reticulum membrane] SLIME rxn (r_4003)
   phosphatidylethanolamine (1-18:0, 2-18:1) [erm] -> 0.746062 phosphatidylethanolamine backbone [erm] + 0.284483 C18:0 chain [cytosol] + 0.282467 C18:1 chain [cytosol]
   Note: pseudo-reaction part of the SLIMEr formalism (PR #112); units in mg/gDWh

70. phosphatidylethanolamine (1-18:1, 2-18:1) [endoplasmic reticulum membrane] SLIME rxn (r_4004)
   phosphatidylethanolamine (1-18:1, 2-18:1) [erm] -> 0.744046 phosphatidylethanolamine backbone [erm] + 0.564934 C18:1 chain [cytosol]
   Note: pseudo-reaction part of the SLIMEr formalism (PR #112); units in mg/gDWh

71. triglyceride (1-16:0, 2-16:1, 3-16:0) [endoplasmic reticulum membrane] SLIME rxn (r_4006)
   triglyceride (1-16:0, 2-16:1, 3-16:0) [erm] -> 0.80532 triglyceride backbone [erm] + 0.512858 C16:0 chain [cytosol] + 0.254413 C16:1 chain [cytosol]
   Note: pseudo-reaction part of the SLIMEr formalism (PR #112); units in mg/gDWh

72. triglyceride (1-16:0, 2-18:1, 3-16:0) [endoplasmic reticulum membrane] SLIME rxn (r_4007)
   triglyceride (1-16:0, 2-18:1, 3-16:0) [erm] -> 0.833373 triglyceride backbone [erm] + 0.512858 C16:0 chain [cytosol] + 0.282467 C18:1 chain [cytosol]
   Note: pseudo-reaction part of the SLIMEr formalism (PR #112); units in mg/gDWh

73. triglyceride (1-16:1, 2-16:1, 3-16:0) [endoplasmic reticulum membrane] SLIME rxn (r_4008)
   triglyceride (1-16:1, 2-16:1, 3-16:0) [erm] -> 0.803304 triglyceride backbone [erm] + 0.256429 C16:0 chain [cytosol] + 0.508826 C16:1 chain [cytosol]
   Note: pseudo-reaction part of the SLIMEr formalism (PR #112); units in mg/gDWh

74. triglyceride (1-16:1, 2-18:1, 3-16:0) [endoplasmic reticulum membrane] SLIME rxn (r_4009)
   triglyceride (1-16:1, 2-18:1, 3-16:0) [erm] -> 0.831358 triglyceride backbone [erm] + 0.256429 C16:0 chain [cytosol] + 0.254413 C16:1 chain [cytosol] + 0.282467 C18:1 chain [cytosol]
   Note: pseudo-reaction part of the SLIMEr formalism (PR #112); units in mg/gDWh

75. triglyceride (1-18:0, 2-16:1, 3-16:0) [endoplasmic reticulum membrane] SLIME rxn (r_4010)
   triglyceride (1-18:0, 2-16:1, 3-16:0) [erm] -> 0.833373 triglyceride backbone [erm] + 0.256429 C16:0 chain [cytosol] + 0.254413 C16:1 chain [cytosol] + 0.284483 C18:0 chain [cytosol]
   Note: pseudo-reaction part of the SLIMEr formalism (PR #112); units in mg/gDWh

76. triglyceride (1-18:0, 2-18:1, 3-16:0) [endoplasmic reticulum membrane] SLIME rxn (r_4011)
   triglyceride (1-18:0, 2-18:1, 3-16:0) [erm] -> 0.861427 triglyceride backbone [erm] + 0.256429 C16:0 chain [cytosol] + 0.284483 C18:0 chain [cytosol] + 0.282467 C18:1 chain [cytosol]
   Note: pseudo-reaction part of the SLIMEr formalism (PR #112); units in mg/gDWh

77. triglyceride (1-18:1, 2-16:1, 3-16:0) [endoplasmic reticulum membrane] SLIME rxn (r_4012)
   triglyceride (1-18:1, 2-16:1, 3-16:0) [erm] -> 0.831358 triglyceride backbone [erm] + 0.256429 C16:0 chain [cytosol] + 0.254413 C16:1 chain [cytosol] + 0.282467 C18:1 chain [cytosol]
   Note: pseudo-reaction part of the SLIMEr formalism (PR #112); units in mg/gDWh

78. triglyceride (1-18:1, 2-18:1, 3-16:0) [endoplasmic reticulum membrane] SLIME rxn (r_4013)
   triglyceride (1-18:1, 2-18:1, 3-16:0) [erm] -> 0.859411 triglyceride backbone [erm] + 0.256429 C16:0 chain [cytosol] + 0.564934 C18:1 chain [cytosol]
   Note: pseudo-reaction part of the SLIMEr formalism (PR #112); units in mg/gDWh

79. triglyceride (1-16:0, 2-16:1, 3-16:1) [endoplasmic reticulum membrane] SLIME rxn (r_4014)
   triglyceride (1-16:0, 2-16:1, 3-16:1) [erm] -> 0.803304 triglyceride backbone [erm] + 0.256429 C16:0 chain [cytosol] + 0.508826 C16:1 chain [cytosol]
   Note: pseudo-reaction part of the SLIMEr formalism (PR #112); units in mg/gDWh

80. triglyceride (1-16:0, 2-18:1, 3-16:1) [endoplasmic reticulum membrane] SLIME rxn (r_4015)
   triglyceride (1-16:0, 2-18:1, 3-16:1) [erm] -> 0.831358 triglyceride backbone [erm] + 0.256429 C16:0 chain [cytosol] + 0.254413 C16:1 chain [cytosol] + 0.282467 C18:1 chain [cytosol]
   Note: pseudo-reaction part of the SLIMEr formalism (PR #112); units in mg/gDWh

81. triglyceride (1-16:1, 2-16:1, 3-16:1) [endoplasmic reticulum membrane] SLIME rxn (r_4016)
   triglyceride (1-16:1, 2-16:1, 3-16:1) [erm] -> 0.801288 triglyceride backbone [erm] + 0.763239 C16:1 chain [cytosol]
   Note: pseudo-reaction part of the SLIMEr formalism (PR #112); units in mg/gDWh

82. triglyceride (1-16:1, 2-18:1, 3-16:1) [endoplasmic reticulum membrane] SLIME rxn (r_4017)
   triglyceride (1-16:1, 2-18:1, 3-16:1) [erm] -> 0.829342 triglyceride backbone [erm] + 0.508826 C16:1 chain [cytosol] + 0.282467 C18:1 chain [cytosol]
   Note: pseudo-reaction part of the SLIMEr formalism (PR #112); units in mg/gDWh

83. triglyceride (1-18:0, 2-16:1, 3-16:1) [endoplasmic reticulum membrane] SLIME rxn (r_4018)
   triglyceride (1-18:0, 2-16:1, 3-16:1) [erm] -> 0.831358 triglyceride backbone [erm] + 0.508826 C16:1 chain [cytosol] + 0.284483 C18:0 chain [cytosol]
   Note: pseudo-reaction part of the SLIMEr formalism (PR #112); units in mg/gDWh

84. triglyceride (1-18:0, 2-18:1, 3-16:1) [endoplasmic reticulum membrane] SLIME rxn (r_4019)
   triglyceride (1-18:0, 2-18:1, 3-16:1) [erm] -> 0.859411 triglyceride backbone [erm] + 0.254413 C16:1 chain [cytosol] + 0.284483 C18:0 chain [cytosol] + 0.282467 C18:1 chain [cytosol]
   Note: pseudo-reaction part of the SLIMEr formalism (PR #112); units in mg/gDWh

85. triglyceride (1-18:1, 2-16:1, 3-16:1) [endoplasmic reticulum membrane] SLIME rxn (r_4020)
   triglyceride (1-18:1, 2-16:1, 3-16:1) [erm] -> 0.829342 triglyceride backbone [erm] + 0.508826 C16:1 chain [cytosol] + 0.282467 C18:1 chain [cytosol]
   Note: pseudo-reaction part of the SLIMEr formalism (PR #112); units in mg/gDWh

86. triglyceride (1-18:1, 2-18:1, 3-16:1) [endoplasmic reticulum membrane] SLIME rxn (r_4021)
   triglyceride (1-18:1, 2-18:1, 3-16:1) [erm] -> 0.857395 triglyceride backbone [erm] + 0.254413 C16:1 chain [cytosol] + 0.564934 C18:1 chain [cytosol]
   Note: pseudo-reaction part of the SLIMEr formalism (PR #112); units in mg/gDWh

87. triglyceride (1-16:0, 2-16:1, 3-18:0) [endoplasmic reticulum membrane] SLIME rxn (r_4022)
   triglyceride (1-16:0, 2-16:1, 3-18:0) [erm] -> 0.833373 triglyceride backbone [erm] + 0.256429 C16:0 chain [cytosol] + 0.254413 C16:1 chain [cytosol] + 0.284483 C18:0 chain [cytosol]
   Note: pseudo-reaction part of the SLIMEr formalism (PR #112); units in mg/gDWh

88. triglyceride (1-16:0, 2-18:1, 3-18:0) [endoplasmic reticulum membrane] SLIME rxn (r_4023)
   triglyceride (1-16:0, 2-18:1, 3-18:0) [erm] -> 0.861427 triglyceride backbone [erm] + 0.256429 C16:0 chain [cytosol] + 0.284483 C18:0 chain [cytosol] + 0.282467 C18:1 chain [cytosol]
   Note: pseudo-reaction part of the SLIMEr formalism (PR #112); units in mg/gDWh

89. triglyceride (1-16:1, 2-16:1, 3-18:0) [endoplasmic reticulum membrane] SLIME rxn (r_4024)
   triglyceride (1-16:1, 2-16:1, 3-18:0) [erm] -> 0.831358 triglyceride backbone [erm] + 0.508826 C16:1 chain [cytosol] + 0.284483 C18:0 chain [cytosol]
   Note: pseudo-reaction part of the SLIMEr formalism (PR #112); units in mg/gDWh

90. triglyceride (1-16:1, 2-18:1, 3-18:0) [endoplasmic reticulum membrane] SLIME rxn (r_4025)
   triglyceride (1-16:1, 2-18:1, 3-18:0) [erm] -> 0.859411 triglyceride backbone [erm] + 0.254413 C16:1 chain [cytosol] + 0.284483 C18:0 chain [cytosol] + 0.282467 C18:1 chain [cytosol]
   Note: pseudo-reaction part of the SLIMEr formalism (PR #112); units in mg/gDWh

91. triglyceride (1-18:0, 2-16:1, 3-18:0) [endoplasmic reticulum membrane] SLIME rxn (r_4026)
   triglyceride (1-18:0, 2-16:1, 3-18:0) [erm] -> 0.861427 triglyceride backbone [erm] + 0.254413 C16:1 chain [cytosol] + 0.568965 C18:0 chain [cytosol]
   Note: pseudo-reaction part of the SLIMEr formalism (PR #112); units in mg/gDWh

92. triglyceride (1-18:0, 2-18:1, 3-18:0) [endoplasmic reticulum membrane] SLIME rxn (r_4027)
   triglyceride (1-18:0, 2-18:1, 3-18:0) [erm] -> 0.889481 triglyceride backbone [erm] + 0.568965 C18:0 chain [cytosol] + 0.282467 C18:1 chain [cytosol]
   Note: pseudo-reaction part of the SLIMEr formalism (PR #112); units in mg/gDWh

93. triglyceride (1-18:1, 2-16:1, 3-18:0) [endoplasmic reticulum membrane] SLIME rxn (r_4028)
   triglyceride (1-18:1, 2-16:1, 3-18:0) [erm] -> 0.859411 triglyceride backbone [erm] + 0.254413 C16:1 chain [cytosol] + 0.284483 C18:0 chain [cytosol] + 0.282467 C18:1 chain [cytosol]
   Note: pseudo-reaction part of the SLIMEr formalism (PR #112); units in mg/gDWh

94. triglyceride (1-18:1, 2-18:1, 3-18:0) [endoplasmic reticulum membrane] SLIME rxn (r_4029)
   triglyceride (1-18:1, 2-18:1, 3-18:0) [erm] -> 0.887465 triglyceride backbone [erm] + 0.284483 C18:0 chain [cytosol] + 0.564934 C18:1 chain [cytosol]
   Note: pseudo-reaction part of the SLIMEr formalism (PR #112); units in mg/gDWh

95. triglyceride (1-16:0, 2-16:1, 3-18:1) [endoplasmic reticulum membrane] SLIME rxn (r_4030)
   triglyceride (1-16:0, 2-16:1, 3-18:1) [erm] -> 0.831358 triglyceride backbone [erm] + 0.256429 C16:0 chain [cytosol] + 0.254413 C16:1 chain [cytosol] + 0.282467 C18:1 chain [cytosol]
   Note: pseudo-reaction part of the SLIMEr formalism (PR #112); units in mg/gDWh

96. triglyceride (1-16:0, 2-18:1, 3-18:1) [endoplasmic reticulum membrane] SLIME rxn (r_4031)
   triglyceride (1-16:0, 2-18:1, 3-18:1) [erm] -> 0.859411 triglyceride backbone [erm] + 0.256429 C16:0 chain [cytosol] + 0.564934 C18:1 chain [cytosol]
   Note: pseudo-reaction part of the SLIMEr formalism (PR #112); units in mg/gDWh